GCA_000026225.1 (dienerlab/2026_strain_course): IMPSYN-HIGH-HCO3
Organism: an organism or community that the file does not name
6 reactions and 4 genes.

1. N6-(1,2-dicarboxyethyl)AMP AMP-lyase (fumarate-forming), EC 4.3.2.2
   Adenylosuccinate <=> AMP + Fumarate  (cytosol)
   Genes: CU928158_2_1700

2. 1-(5'-Phosphoribosyl)-5-amino-4-(N-succinocarboxamide)-imidazole AMP-lyase, EC 4.3.2.2
   SAICAR <=> H+ + Fumarate + AICAR  (cytosol)
   Genes: CU928158_2_1700

3. 10-Formyltetrahydrofolate:5'-phosphoribosyl-5-amino-4-imidazolecarboxamide formyltransferase, EC 2.1.2.3
   10-Formyltetrahydrofolate + AICAR <=> Tetrahydrofolate + FAICAR  (cytosol)
   Genes: CU928158_2_3550

4. IMP 1,2-hydrolase (decyclizing), EC 3.5.4.10
   H2O + IMP <=> FAICAR  (cytosol)
   Genes: CU928158_2_3550

5. NCAIR synthetase and NCAIR mutase, EC 6.3.4.18
   ATP + H2CO3 + AIR => Phosphate + H+ + ADP + 5'-Phosphoribosyl-4-carboxy-5-aminoimidazole  (cytosol)
   Genes: CU928158_2_513

6. 1-(5-Phosphoribosyl)-5-amino-4-carboxyimidazole:L-aspartate ligase (ADP-forming), EC 6.3.2.6
   ATP + L-Aspartate + 5'-Phosphoribosyl-4-carboxy-5-aminoimidazole => Phosphate + H+ + ADP + SAICAR  (cytosol)
   Genes: CU928158_2_643